Pathway: Metabolic pathways - Salmonella enterica subsp. enterica serovar Typhimurium DT104 (part 5 of 10)
KEGG pathway send01100
Organism: Salmonella enterica subsp. enterica serovar Typhimurium DT104 (Prokaryotes > Bacteria > Enterobacteria > Salmonella)
The steps and any description are KEGG's general ones. This genome's genes are matched to them by orthology.

Histidine degradation, histidine => N-formiminoglutamate => glutamate (module M00045, complete in this genome):
1) L-Histidine <=> Urocanate. L-Histidine <=> Urocanate + Ammonia (R01168, EC 4.3.1.3). Catalysed by histidine ammonia-lyase: hutH (DT104_08071).
2) Urocanate <=> 4-Imidazolone-5-propanoate. 4-Imidazolone-5-propanoate <=> Urocanate + H2O (R02914, EC 4.2.1.49). Catalysed by urocanate hydratase: hutU (DT104_08061).
3) 4-Imidazolone-5-propanoate <=> N-Formimino-L-glutamate. 4-Imidazolone-5-propanoate + H2O <=> N-Formimino-L-glutamate (R02288, EC 3.5.2.7). Catalysed by imidazolonepropionase: hutI (DT104_08031).
4) N-Formimino-L-glutamate <=> N-Formyl-L-glutamate. Reaction R02286. No gene is listed for this step.
5) N-Formyl-L-glutamate <=> L-Glutamate. Reaction R00525. No gene is listed for this step.
* Alternative to steps 4-5: N-Formimino-L-glutamate <=> L-Glutamate. N-Formimino-L-glutamate + H2O <=> L-Glutamate + Formamide (R02285, EC 3.5.3.8). Catalysed by formiminoglutamase: hutG (DT104_08041).

Assimilatory sulfate reduction, sulfate => H2S (module M00176, complete in this genome):
1) Sulfate <=> Adenylyl sulfate. ATP + Sulfate <=> Diphosphate + Adenylyl sulfate (R00529, EC 2.7.7.4). Catalysed by sulfate adenylyltransferase subunit 1: cysN (DT104_29321); sulfate adenylyltransferase subunit 2: cysD (DT104_29331).
2) Adenylyl sulfate <=> 3'-Phosphoadenylyl sulfate. ATP + Adenylyl sulfate <=> ADP + 3'-Phosphoadenylyl sulfate (R00509, EC 2.7.1.25). Catalysed by adenylylsulfate kinase: cysC (DT104_29311).
3) 3'-Phosphoadenylyl sulfate <=> Sulfite. Thioredoxin + 3'-Phosphoadenylyl sulfate <=> Thioredoxin disulfide + Sulfite + Adenosine 3',5'-bisphosphate (R02021, EC 1.8.4.8). Catalysed by phosphoadenosine phosphosulfate reductase: cysH (DT104_29441).
4) Sulfite <=> Hydrogen sulfide. Hydrogen sulfide + 3 NADP+ + 3 H2O <=> Sulfite + 3 NADPH + 3 H+ (R00858, EC 1.8.1.2). Catalysed by sulfite reductase (NADPH) flavoprotein alpha-component: cysJ (DT104_29461); sulfite reductase (NADPH) hemoprotein beta-component: cysI (DT104_29451); anaerobic sulfite reductase subunit C: asrC (DT104_26021); anaerobic sulfite reductase subunit A: asrA (DT104_26001); anaerobic sulfite reductase subunit B: asrB (DT104_26011).

Glycine cleavage system (module M00621, complete in this genome):
1) Glycine + Lipoylprotein <=> [Protein]-S8-aminomethyldihydrolipoyllysine + CO2 (R03425, EC 1.4.4.2). Catalysed by glycine cleavage system P protein (glycine dehydrogenase): gcvP (DT104_30491).
2) [Protein]-S8-aminomethyldihydrolipoyllysine + Tetrahydrofolate <=> Dihydrolipoylprotein + 5,10-Methylenetetrahydrofolate + Ammonia (R04125, EC 2.1.2.10). Catalysed by glycine cleavage system T protein (aminomethyltransferase): gcvT (DT104_30511).
3) Dihydrolipoylprotein <=> Lipoylprotein. Dihydrolipoylprotein + NAD+ <=> Lipoylprotein + NADH + H+ (R03815, EC 1.8.1.4). Catalysed by dihydrolipoyl dehydrogenase: lpdA.
4) From the substrate of step 2: Glycine + Tetrahydrofolate <=> Ammonia + 5,10-Methylenetetrahydrofolate. Glycine + Tetrahydrofolate + NAD+ <=> 5,10-Methylenetetrahydrofolate + Ammonia + CO2 + NADH + H+ (R01221, EC 1.4.1.27). Catalysed by glycine cleavage system P protein (glycine dehydrogenase): gcvP; dihydrolipoyl dehydrogenase: lpdA; glycine cleavage system T protein (aminomethyltransferase): gcvT; glycine cleavage system H protein: gcvH (DT104_30501).

Galactose degradation, Leloir pathway, galactose => alpha-D-glucose-1P (module M00632, complete in this genome):
1) D-Galactose <=> alpha-D-Galactose (R10619, EC 5.1.3.3). Catalysed by aldose 1-epimerase: galM (DT104_07891), yihR (DT104_40271).
2) alpha-D-Galactose <=> alpha-D-Galactose 1-phosphate. ATP + alpha-D-Galactose <=> ADP + alpha-D-Galactose 1-phosphate (R01092, EC 2.7.1.6). Catalysed by galactokinase: galK (DT104_07901).
3) alpha-D-Galactose 1-phosphate + UDP-glucose <=> UDP-alpha-D-galactose + D-Glucose 1-phosphate. UDP-glucose + alpha-D-Galactose 1-phosphate <=> D-Glucose 1-phosphate + UDP-alpha-D-galactose (R00955, EC 2.7.7.12). Catalysed by UDPglucose--hexose-1-phosphate uridylyltransferase: galT (DT104_07911).
4) UDP-alpha-D-galactose <=> UDP-glucose. UDP-glucose <=> UDP-alpha-D-galactose (R00291, EC 5.1.3.2). Catalysed by UDP-glucose 4-epimerase: galE (DT104_07921).

Leucine biosynthesis, 2-oxoisovalerate => 2-oxoisocaproate (module M00432, complete in this genome):
1) 3-Methyl-2-oxobutanoic acid + Acetyl-CoA <=> alpha-Isopropylmalate. alpha-Isopropylmalate + CoA <=> Acetyl-CoA + 3-Methyl-2-oxobutanoic acid + H2O (R01213, EC 2.3.3.13). Catalysed by 2-isopropylmalate synthase: leuA (DT104_01181).
2) alpha-Isopropylmalate => (2R,3S)-3-Isopropylmalate. alpha-Isopropylmalate <=> 2-Isopropylmaleate + H2O (R03968, EC 4.2.1.33). Catalysed by 3-isopropylmalate/(R)-2-methylmalate dehydratase large subunit: leuC (DT104_01161), leuC2 (DT104_03731); 3-isopropylmalate/(R)-2-methylmalate dehydratase small subunit: leuD (DT104_01151), leuD2 (DT104_03741). Then: (2R,3S)-3-Isopropylmalate <=> 2-Isopropylmaleate + H2O (R04001, EC 4.2.1.33). Catalysed by 3-isopropylmalate/(R)-2-methylmalate dehydratase large subunit: leuC, leuC2; 3-isopropylmalate/(R)-2-methylmalate dehydratase small subunit: leuD, leuD2.
3) (2R,3S)-3-Isopropylmalate <=> 4-Methyl-2-oxopentanoate. (2R,3S)-3-Isopropylmalate + NAD+ <=> (2S)-2-Isopropyl-3-oxosuccinate + NADH + H+ (R04426, EC 1.1.1.85). Catalysed by 3-isopropylmalate dehydrogenase: leuB (DT104_01171). Then: 4-Methyl-2-oxopentanoate + CO2 <=> (2S)-2-Isopropyl-3-oxosuccinate (R01652). Non-enzymatic.

Pyruvate oxidation, pyruvate => acetyl-CoA (module M00307, complete in this genome):
1) Pyruvate + Thiamin diphosphate => 2-(alpha-Hydroxyethyl)thiamine diphosphate. Pyruvate + Thiamin diphosphate <=> 2-(alpha-Hydroxyethyl)thiamine diphosphate + CO2 (R00014, EC 1.2.4.1, 2.2.1.6). Catalysed by pyruvate dehydrogenase E1 component: aceE (DT104_01571); acetolactate synthase I/II/III large subunit: ilvI, ilvB, ilvG; acetolactate synthase I/III small subunit: ilvH, ilvN; acetolactate synthase II small subunit: ilvM.
2) 2-(alpha-Hydroxyethyl)thiamine diphosphate + Enzyme N6-(lipoyl)lysine <=> [Dihydrolipoyllysine-residue acetyltransferase] S-acetyldihydrolipoyllysine + Thiamin diphosphate (R03270, EC 1.2.4.1). Catalysed by pyruvate dehydrogenase E1 component: aceE.
3) [Dihydrolipoyllysine-residue acetyltransferase] S-acetyldihydrolipoyllysine => Acetyl-CoA + Enzyme N6-(dihydrolipoyl)lysine. Acetyl-CoA + Enzyme N6-(dihydrolipoyl)lysine <=> CoA + [Dihydrolipoyllysine-residue acetyltransferase] S-acetyldihydrolipoyllysine (R02569, EC 2.3.1.12). Catalysed by pyruvate dehydrogenase E2 component (dihydrolipoyllysine-residue acetyltransferase): aceF (DT104_01581).
* Alternative to steps 1-3: Pyruvate <=> Acetyl-CoA. Pyruvate + CoA + NAD+ <=> Acetyl-CoA + CO2 + NADH + H+ (R00209, EC 1.2.1.104). Catalysed by pyruvate dehydrogenase E1 component: aceE; dihydrolipoyl dehydrogenase: lpdA; pyruvate dehydrogenase E2 component (dihydrolipoyllysine-residue acetyltransferase): aceF. Alternatively: 2 Reduced ferredoxin + Acetyl-CoA + CO2 + 2 H+ <=> 2 Oxidized ferredoxin + Pyruvate + CoA (R01196, EC 1.2.7.1). Catalysed by pyruvate-ferredoxin/flavodoxin oxidoreductase: DT104_16221. Alternatively: Pyruvate + CoA + Oxidized flavodoxin <=> Acetyl-CoA + CO2 + Reduced flavodoxin (R10866, EC 1.2.8.1). Catalysed by pyruvate-ferredoxin/flavodoxin oxidoreductase: DT104_16221.
4) Enzyme N6-(dihydrolipoyl)lysine <=> Enzyme N6-(lipoyl)lysine. Reaction R07618 (lpdA), as in step 6 of module M00009.

dTDP-L-Rha biosynthesis, Glc-1P => dTDP-L-Rha (module M00793, complete in this genome):
1) D-Glucose 1-phosphate <=> dTDP-glucose. dTTP + D-Glucose 1-phosphate <=> Diphosphate + dTDP-glucose (R02328, EC 2.7.7.24). Catalysed by glucose-1-phosphate thymidylyltransferase: rfbA (DT104_21541).
2) dTDP-glucose <=> dTDP-4-oxo-6-deoxy-D-glucose. dTDP-glucose <=> dTDP-4-oxo-6-deoxy-D-glucose + H2O (R06513, EC 4.2.1.46). Catalysed by dTDP-glucose 4,6-dehydratase: rfbB (DT104_21561), rffG (DT104_39401).
3) dTDP-4-oxo-6-deoxy-D-glucose <=> dTDP-4-dehydro-beta-L-rhamnose (R06514, EC 5.1.3.13). Catalysed by dTDP-4-dehydrorhamnose 3,5-epimerase: rfbC (DT104_21531).
4) dTDP-4-dehydro-beta-L-rhamnose <=> dTDP-L-rhamnose. dTDP-L-rhamnose + NADP+ <=> dTDP-4-dehydro-beta-L-rhamnose + NADPH + H+ (R02777, EC 1.1.1.133). Catalysed by dTDP-4-dehydrorhamnose reductase: rfbD (DT104_21551).

Lipoic acid biosynthesis, plants and bacteria, octanoyl-ACP => dihydrolipoyl-E2/H (module M00881, complete in this genome):
1) Octanoyl-[acp] <=> [Lipoyl-carrier protein E2]-N6-octanoyl-L-lysine. Octanoyl-[acp] + Lipoyl-carrier protein E2 <=> [Lipoyl-carrier protein E2]-N6-octanoyl-L-lysine + Acyl-carrier protein (R12427, EC 2.3.1.181). Catalysed by lipoyl(octanoyl) transferase: lipB (DT104_06641).
2) [Lipoyl-carrier protein E2]-N6-octanoyl-L-lysine <=> Enzyme N6-(dihydrolipoyl)lysine. [Lipoyl-carrier protein E2]-N6-octanoyl-L-lysine + [Fe-S] cluster scaffold protein carrying a [4Fe-4S]2+ cluster + 2 S-Adenosyl-L-methionine + 2 Reduced [2Fe-2S] ferredoxin + 8 H+ <=> Enzyme N6-(dihydrolipoyl)lysine + [Fe-S] cluster scaffold protein + 2 Hydrogen sulfide + 4 Fe2+ + 2 L-Methionine + 2 5'-Deoxyadenosine + 2 Oxidized [2Fe-2S] ferredoxin (R12423, EC 2.8.1.8). Catalysed by lipoyl synthase: lipA (DT104_06621).
3) From the substrate of step 1: Octanoyl-[acp] <=> [Glycine cleavage system H]-N6-octanoyl-L-lysine. Octanoyl-[acp] + Glycine cleavage system H <=> [Glycine cleavage system H]-N6-octanoyl-L-lysine + Acyl-carrier protein (R12428, EC 2.3.1.181). Catalysed by lipoyl(octanoyl) transferase: lipB.
4) [Glycine cleavage system H]-N6-octanoyl-L-lysine <=> Dihydrolipoylprotein. [Glycine cleavage system H]-N6-octanoyl-L-lysine + [Fe-S] cluster scaffold protein carrying a [4Fe-4S]2+ cluster + 2 S-Adenosyl-L-methionine + 2 Reduced [2Fe-2S] ferredoxin + 8 H+ <=> Dihydrolipoylprotein + [Fe-S] cluster scaffold protein + 2 Hydrogen sulfide + 4 Fe2+ + 2 L-Methionine + 2 5'-Deoxyadenosine + 2 Oxidized [2Fe-2S] ferredoxin (R12424, EC 2.8.1.8). Catalysed by lipoyl synthase: lipA.

Thiamine salvage pathway, HMP/HET => TMP (module M00899, complete in this genome):
1) 5-(2-Hydroxyethyl)-4-methylthiazole <=> 4-Methyl-5-(2-phosphooxyethyl)thiazole. ATP + 5-(2-Hydroxyethyl)-4-methylthiazole <=> ADP + 4-Methyl-5-(2-phosphooxyethyl)thiazole (R04448, EC 2.7.1.50). Catalysed by hydroxyethylthiazole kinase: thiM (DT104_22061).
2) New starting compound: 4-Amino-5-hydroxymethyl-2-methylpyrimidine <=> 4-Amino-2-methyl-5-(phosphooxymethyl)pyrimidine. ATP + 4-Amino-5-hydroxymethyl-2-methylpyrimidine <=> ADP + 4-Amino-2-methyl-5-(phosphooxymethyl)pyrimidine (R03471, EC 2.7.1.49). Catalysed by hydroxymethylpyrimidine/phosphomethylpyrimidine kinase: thiD.
3) 4-Amino-2-methyl-5-(phosphooxymethyl)pyrimidine <=> 4-Amino-5-hydroxymethyl-2-methylpyrimidine diphosphate. Reaction R04509 (thiD), as in step 7 of module M00127.
4) 4-Amino-5-hydroxymethyl-2-methylpyrimidine diphosphate + 4-Methyl-5-(2-phosphooxyethyl)thiazole <=> Thiamin monophosphate. 4-Amino-5-hydroxymethyl-2-methylpyrimidine diphosphate + 4-Methyl-5-(2-phosphooxyethyl)thiazole <=> Diphosphate + Thiamin monophosphate (R03223, EC 2.5.1.3). Catalysed by thiamine-phosphate pyrophosphorylase: thiE.

dTDP-D-Fuc4NAc biosynthesis, Glc-1P => dTDP-D-Fuc4NAc (module M01025, complete in this genome):
1) D-Glucose 1-phosphate <=> dTDP-glucose. Reaction R02328 (rfbA), as in step 1 of module M00793.
2) dTDP-glucose <=> dTDP-4-oxo-6-deoxy-D-glucose. Reaction R06513 (rfbB, rffG), as in step 2 of module M00793.
3) dTDP-4-oxo-6-deoxy-D-glucose <=> dTDP-4-amino-4,6-dideoxy-D-galactose. dTDP-4-amino-4,6-dideoxy-D-galactose + 2-Oxoglutarate <=> dTDP-4-oxo-6-deoxy-D-glucose + L-Glutamate (R04438, EC 2.6.1.59). Catalysed by dTDP-4-amino-4,6-dideoxygalactose transaminase: rffA (DT104_39431).
4) dTDP-4-amino-4,6-dideoxy-D-galactose <=> dTDP-4-acetamido-4,6-dideoxy-alpha-D-galactose. Acetyl-CoA + dTDP-4-amino-4,6-dideoxy-D-galactose <=> CoA + dTDP-4-acetamido-4,6-dideoxy-alpha-D-galactose (R10142, EC 2.3.1.210). Catalysed by dTDP-4-amino-4,6-dideoxy-D-galactose acyltransferase: rffC (DT104_39421).

Serine biosynthesis, glycerate-3P => serine (module M00020, complete in this genome):
1) 3-Phospho-D-glycerate <=> 3-Phosphonooxypyruvate. 3-Phospho-D-glycerate + NAD+ <=> 3-Phosphonooxypyruvate + NADH + H+ (R01513, EC 1.1.1.95). Catalysed by D-3-phosphoglycerate dehydrogenase / 2-oxoglutarate reductase: serA (DT104_30581).
2) 3-Phosphonooxypyruvate <=> O-Phospho-L-serine. O-Phospho-L-serine + 2-Oxoglutarate <=> 3-Phosphonooxypyruvate + L-Glutamate (R04173, EC 2.6.1.52). Catalysed by phosphoserine aminotransferase: serC.
3) O-Phospho-L-serine <=> L-Serine. O-Phospho-L-serine + H2O <=> L-Serine + Orthophosphate (R00582, EC 3.1.3.3). Catalysed by phosphoserine phosphatase: serB (DT104_45651).

Phenylalanine biosynthesis, chorismate => phenylpyruvate => phenylalanine (module M00024, complete in this genome):
1) Chorismate <=> Prephenate (R01715, EC 5.4.99.5). Catalysed by chorismate mutase: aroQ (DT104_12471); chorismate mutase / prephenate dehydratase: pheA (DT104_27151); chorismate mutase / prephenate dehydrogenase: tyrA (DT104_27171).
2) Prephenate <=> Phenylpyruvate. Prephenate <=> Phenylpyruvate + H2O + CO2 (R01373, EC 4.2.1.51). Catalysed by chorismate mutase / prephenate dehydratase: pheA.
3) Phenylpyruvate <=> L-Phenylalanine. L-Phenylalanine + 2-Oxoglutarate <=> Phenylpyruvate + L-Glutamate (R00694, EC 2.6.1.1, 2.6.1.57, 2.6.1.9). Catalysed by aspartate aminotransferase: aspC (DT104_09721); histidinol-phosphate aminotransferase: hisC; aromatic-amino-acid transaminase: tyrB (DT104_42421).

Tyrosine biosynthesis, chorismate => HPP => tyrosine (module M00025, complete in this genome):
1) Chorismate <=> Prephenate. Reaction R01715 (aroQ, pheA, tyrA), as in step 1 of module M00024.
2) Prephenate <=> 3-(4-Hydroxyphenyl)pyruvate. Prephenate + NAD+ <=> 3-(4-Hydroxyphenyl)pyruvate + CO2 + NADH + H+ (R01728, EC 1.3.1.12). Catalysed by chorismate mutase / prephenate dehydrogenase: tyrA.
3) 3-(4-Hydroxyphenyl)pyruvate <=> L-Tyrosine. L-Tyrosine + 2-Oxoglutarate <=> 3-(4-Hydroxyphenyl)pyruvate + L-Glutamate (R00734, EC 2.6.1.1, 2.6.1.57, 2.6.1.9). Catalysed by aspartate aminotransferase: aspC; histidinol-phosphate aminotransferase: hisC; aromatic-amino-acid transaminase: tyrB.

Proline biosynthesis, glutamate => proline (module M00015, complete in this genome):
1) L-Glutamate <=> L-Glutamyl 5-phosphate. ATP + L-Glutamate <=> ADP + L-Glutamyl 5-phosphate (R00239, EC 2.7.2.11). Catalysed by glutamate 5-kinase: proB (DT104_03211).
2) L-Glutamyl 5-phosphate <=> L-Glutamate 5-semialdehyde. L-Glutamate 5-semialdehyde + Orthophosphate + NADP+ <=> L-Glutamyl 5-phosphate + NADPH + H+ (R03313, EC 1.2.1.41). Catalysed by glutamate-5-semialdehyde dehydrogenase: proA (DT104_03221).
3) L-Glutamate 5-semialdehyde <=> (S)-1-Pyrroline-5-carboxylate. L-Glutamate 5-semialdehyde <=> (S)-1-Pyrroline-5-carboxylate + H2O (R03314). Non-enzymatic.
4) (S)-1-Pyrroline-5-carboxylate <=> L-Proline. L-Proline + NADP+ <=> (S)-1-Pyrroline-5-carboxylate + NADPH + H+ (R01251, EC 1.5.1.2). Catalysed by pyrroline-5-carboxylate reductase: proC (DT104_04301).

UDP-Glc biosynthesis, Glc => UDP-Glc (module M00549, complete in this genome):
1) alpha-D-Glucose <=> alpha-D-Glucose 6-phosphate. Reaction R01786 (glk), as in step 1 of module M00001.
2) alpha-D-Glucose 6-phosphate <=> D-Glucose 1-phosphate. D-Glucose 1-phosphate <=> alpha-D-Glucose 6-phosphate (R00959, EC 5.4.2.2). Catalysed by phosphoglucomutase: pgm (DT104_07211).
3) D-Glucose 1-phosphate <=> UDP-glucose. UTP + D-Glucose 1-phosphate <=> Diphosphate + UDP-glucose (R00289, EC 2.7.7.9). Catalysed by UTP--glucose-1-phosphate uridylyltransferase: galU (DT104_17221), galF (DT104_21571).

Phosphatidylethanolamine (PE) biosynthesis, PA => PS => PE (module M00093, complete in this genome):
1) Phosphatidate <=> CDP-diacylglycerol. CTP + Phosphatidate <=> Diphosphate + CDP-diacylglycerol (R01799, EC 2.7.7.41). Catalysed by phosphatidate cytidylyltransferase: cdsA (DT104_02271).
2) CDP-diacylglycerol <=> Phosphatidylserine. CDP-diacylglycerol + L-Serine <=> CMP + Phosphatidylserine (R01800, EC 2.7.8.8). Catalysed by CDP-diacylglycerol---serine O-phosphatidyltransferase: pssA (DT104_27061).
3) Phosphatidylserine <=> Phosphatidylethanolamine. Phosphatidylserine <=> Phosphatidylethanolamine + CO2 (R02055, EC 4.1.1.65). Catalysed by phosphatidylserine decarboxylase: psd (DT104_43401).

Arginine biosynthesis, ornithine => arginine (module M00844, complete in this genome):
1) Carbamoyl phosphate + L-Ornithine <=> L-Citrulline. Carbamoyl phosphate + L-Ornithine <=> Orthophosphate + L-Citrulline (R01398, EC 2.1.3.3). Catalysed by ornithine carbamoyltransferase: DT104_44541, DT104_44591.
2) L-Citrulline + L-Aspartate <=> N-(L-Arginino)succinate. ATP + L-Citrulline + L-Aspartate <=> AMP + Diphosphate + N-(L-Arginino)succinate (R01954, EC 6.3.4.5). Catalysed by argininosuccinate synthase: argG (DT104_32841).
3) N-(L-Arginino)succinate <=> L-Arginine + Fumarate. N-(L-Arginino)succinate <=> Fumarate + L-Arginine (R01086, EC 4.3.2.1). Catalysed by argininosuccinate lyase: argH (DT104_41321).

Sulfoquinovose degradation, sulfoglycolytic Embden-Meyerhof pathway, beta-sulfoquinovose => (S)-DHPS (module M01049, complete in this genome):
1) 6-Sulfo-beta-D-quinovose <=> 6-Deoxy-6-sulfo-D-fructose (R10765, EC 5.3.1.31). Catalysed by sulfoquinovose isomerase: yihS (DT104_40281).
2) 6-Deoxy-6-sulfo-D-fructose <=> 6-Deoxy-6-sulfo-D-fructose 1-phosphate. ATP + 6-Deoxy-6-sulfo-D-fructose <=> ADP + 6-Deoxy-6-sulfo-D-fructose 1-phosphate (R10970, EC 2.7.1.184). Catalysed by sulfofructose kinase: yihV (DT104_40311).
3) 6-Deoxy-6-sulfo-D-fructose 1-phosphate <=> (2S)-3-Sulfolactaldehyde. 6-Deoxy-6-sulfo-D-fructose 1-phosphate <=> Glycerone phosphate + (2S)-3-Sulfolactaldehyde (R10760, EC 4.1.2.57). Catalysed by sulfofructosephosphate aldolase: yihT (DT104_40291).
4) (2S)-3-Sulfolactaldehyde <=> (2S)-2,3-Dihydroxypropane-1-sulfonate. (2S)-2,3-Dihydroxypropane-1-sulfonate + NAD+ <=> (2S)-3-Sulfolactaldehyde + NADH + H+ (R10719, EC 1.1.1.373). Catalysed by 4-hydroxybutyrate dehydrogenase / sulfolactaldehyde 3-reductase: yihU (DT104_40301).

GDP-Man biosynthesis, Fru-6P => GDP-Man (module M01000, complete in this genome):
1) D-Fructose 6-phosphate <=> D-Mannose 6-phosphate. D-Mannose 6-phosphate <=> D-Fructose 6-phosphate (R00772, EC 5.3.1.8). Catalysed by mannose-6-phosphate isomerase: manA (DT104_14381).
2) D-Mannose 6-phosphate <=> D-Mannose 1-phosphate (R01818, EC 5.4.2.8). Catalysed by phosphomannomutase: rfbK (DT104_21421), cpsG (DT104_21631).
3) D-Mannose 1-phosphate <=> GDP-mannose. GTP + D-Mannose 1-phosphate <=> Diphosphate + GDP-mannose (R00885, EC 2.7.7.13). Catalysed by mannose-1-phosphate guanylyltransferase: cpsB2 (DT104_21431), cpsB (DT104_21641).

Cysteine biosynthesis, serine => cysteine (module M00021, complete in this genome):
1) L-Serine <=> O-Acetyl-L-serine. L-Serine + Acetyl-CoA <=> O-Acetyl-L-serine + CoA (R00586, EC 2.3.1.30). Catalysed by serine O-acetyltransferase: cysE (DT104_36821).
2) O-Acetyl-L-serine + Hydrogen sulfide <=> L-Cysteine. O-Acetyl-L-serine + Hydrogen sulfide <=> L-Cysteine + Acetate (R00897, EC 2.5.1.47). Catalysed by cysteine synthase: DT104_05031, cysK (DT104_24831).

C10-C20 isoprenoid biosynthesis, bacteria (module M00364, complete in this genome):
1) Dimethylallyl diphosphate + Isopentenyl diphosphate <=> Geranyl diphosphate. Dimethylallyl diphosphate + Isopentenyl diphosphate <=> Diphosphate + Geranyl diphosphate (R01658, EC 2.5.1.1). Catalysed by farnesyl diphosphate synthase: ispA (DT104_04681).
2) Geranyl diphosphate + Isopentenyl diphosphate <=> trans,trans-Farnesyl diphosphate. Geranyl diphosphate + Isopentenyl diphosphate <=> Diphosphate + trans,trans-Farnesyl diphosphate (R02003, EC 2.5.1.10). Catalysed by farnesyl diphosphate synthase: ispA.
3) trans,trans-Farnesyl diphosphate + Isopentenyl diphosphate <=> Geranylgeranyl diphosphate. Reaction R02061. No gene is listed for this step.

Glutathione biosynthesis, glutamate => glutathione (module M00118, complete in this genome):
1) L-Glutamate <=> gamma-L-Glutamyl-L-cysteine. ATP + L-Glutamate + L-Cysteine <=> ADP + Orthophosphate + gamma-L-Glutamyl-L-cysteine (R00894, EC 6.3.2.2). Catalysed by glutamate---cysteine ligase: gshA (DT104_28201); glutamate---cysteine ligase / carboxylate-amine ligase: DT104_06111.
2) gamma-L-Glutamyl-L-cysteine <=> Glutathione. ATP + gamma-L-Glutamyl-L-cysteine + Glycine <=> ADP + Orthophosphate + Glutathione (R00497, EC 6.3.2.3). Catalysed by glutathione synthase: gshB (DT104_30921).

Phosphate acetyltransferase-acetate kinase pathway, acetyl-CoA => acetate (module M00579, complete in this genome):
1) Acetyl-CoA <=> Acetyl phosphate. Acetyl-CoA + Orthophosphate <=> CoA + Acetyl phosphate (R00230, EC 2.3.1.8). Catalysed by phosphotransacetylase: eutD (DT104_25191); phosphate acetyltransferase: pta (DT104_23941).
2) Acetyl phosphate <=> Acetate. ATP + Acetate <=> ADP + Acetyl phosphate (R00315, EC 2.7.2.1). Catalysed by acetate kinase: ackA (DT104_23931).

Glycogen degradation, glycogen => glucose-6P (module M00855, complete in this genome):
1) Starch <=> D-Glucose 1-phosphate. Starch + Orthophosphate <=> Amylose + D-Glucose 1-phosphate (R02111, EC 2.4.1.1). Catalysed by glycogen phosphorylase: malP (DT104_34981), glgP (DT104_35171); 4-alpha-glucanotransferase: malQ (DT104_34971); glycogen debranching enzyme: glgX (DT104_35201).
2) D-Glucose 1-phosphate <=> D-Glucose 6-phosphate (R08639, EC 5.4.2.2). Catalysed by phosphoglucomutase: pgm.

Proline degradation, proline => glutamate (module M00970, complete in this genome):
1) L-Proline <=> (S)-1-Pyrroline-5-carboxylate. L-Proline + Quinone <=> (S)-1-Pyrroline-5-carboxylate + Hydroquinone (R01253, EC 1.5.5.2). Catalysed by RHH-type transcriptional regulator, proline utilization regulon repressor / proline dehydrogenase / delta 1-pyrroline-5-carboxylate dehydrogenase: putA (DT104_11041).
2) (S)-1-Pyrroline-5-carboxylate <=> L-Glutamate 5-semialdehyde. L-Glutamate 5-semialdehyde <=> (S)-1-Pyrroline-5-carboxylate + H2O (R03314). Non-enzymatic.
3) L-Glutamate 5-semialdehyde <=> L-Glutamate. L-Glutamate 5-semialdehyde + NADP+ + H2O <=> L-Glutamate + NADPH + H+ (R13148, EC 1.2.1.88). Catalysed by RHH-type transcriptional regulator, proline utilization regulon repressor / proline dehydrogenase / delta 1-pyrroline-5-carboxylate dehydrogenase: putA.

GDP-L-Fuc biosynthesis, GDP-Man => GDP-L-Fuc (module M01016, complete in this genome):
1) GDP-mannose <=> GDP-4-dehydro-6-deoxy-D-mannose. GDP-mannose <=> GDP-4-dehydro-6-deoxy-D-mannose + H2O (R00888, EC 4.2.1.47). Catalysed by GDPmannose 4,6-dehydratase: gmd (DT104_21691).
2) GDP-4-dehydro-6-deoxy-D-mannose <=> GDP-L-fucose. GDP-L-fucose + NADP+ <=> GDP-4-dehydro-6-deoxy-D-mannose + NADPH + H+ (R05692, EC 1.1.1.271). Catalysed by GDP-L-fucose synthase: wcaG (DT104_21681).

UDP-ManNAcA biosynthesis, UDP-GlcNAc => UDP-ManNAcA (module M01014, complete in this genome):
1) UDP-N-acetyl-alpha-D-glucosamine <=> UDP-N-acetyl-D-mannosamine (R00420, EC 5.1.3.14). Catalysed by UDP-N-acetylglucosamine 2-epimerase (non-hydrolysing): wecB (DT104_39381).
2) UDP-N-acetyl-D-mannosamine <=> UDP-N-acetyl-D-mannosaminouronate. UDP-N-acetyl-D-mannosamine + 2 NAD+ + H2O <=> UDP-N-acetyl-D-mannosaminouronate + 2 NADH + 2 H+ (R03317, EC 1.1.1.336). Catalysed by UDP-N-acetyl-D-mannosaminuronic acid dehydrogenase: rffD (DT104_39391).

Cobalamin biosynthesis, anaerobic, uroporphyrinogen III => sirohydrochlorin => cobyrinate a,c-diamide (module M00924, partly present):
1) Uroporphyrinogen III <=> Precorrin 2. Reaction R03194 (cysG, hemX), as in step 6 of module M00846.
2) Precorrin 2 <=> Sirohydrochlorin. Reaction R03947 (cysG), as in step 7 of module M00846.
3) Sirohydrochlorin <=> Cobalt-sirohydrochlorin. Sirohydrochlorin + Cobalt ion <=> Cobalt-sirohydrochlorin + 2 H+ (R05807, EC 4.99.1.3). Catalysed by sirohydrochlorin cobaltochelatase: cbiK (DT104_20831).
4) Cobalt-sirohydrochlorin <=> Cobalt-factor III. Cobalt-sirohydrochlorin + S-Adenosyl-L-methionine <=> Cobalt-factor III + S-Adenosyl-L-homocysteine (R05808, EC 2.1.1.151). Catalysed by precorrin-2/cobalt-factor-2 C20-methyltransferase: DT104_20821.
5) Cobalt-factor III <=> Cobalt-precorrin 4. S-Adenosyl-L-methionine + Cobalt-factor III + Reduced acceptor <=> S-Adenosyl-L-homocysteine + Cobalt-precorrin 4 + Acceptor (R11580, EC 2.1.1.272). Catalysed by precorrin-3B C17-methyltransferase / cobalt-factor III methyltransferase: cbiH (DT104_20851).
6) Cobalt-precorrin 4 <=> Cobalt-precorrin 5A. Cobalt-precorrin 4 + S-Adenosyl-L-methionine <=> Cobalt-precorrin 5A + S-Adenosyl-L-homocysteine (R05810, EC 2.1.1.271). Catalysed by precorrin-4/cobalt-precorrin-4 C11-methyltransferase: cbiF (DT104_20871).
7) Cobalt-precorrin 5A <=> Cobalt-precorrin 5B. Cobalt-precorrin 5A + H2O <=> Cobalt-precorrin 5B + Acetaldehyde (R07772, EC 3.7.1.12). Catalysed by cobalt-precorrin 5A hydrolase: cbiG (DT104_20861).
8) Cobalt-precorrin 5B <=> Cobalt-precorrin 6. Cobalt-precorrin 5B + S-Adenosyl-L-methionine <=> Cobalt-precorrin 6 + S-Adenosyl-L-homocysteine (R07773, EC 2.1.1.195). Catalysed by cobalt-precorrin-5B (C1)-methyltransferase: cbiD (DT104_20901).
9) Cobalt-precorrin 6 <=> Cobalt-dihydro-precorrin 6. Cobalt-precorrin 6 + NADH + H+ <=> Cobalt-dihydro-precorrin 6 + NAD+ (R05812, EC 1.3.1.106). Catalysed by precorrin-6A/cobalt-precorrin-6A reductase: cbiJ (DT104_20841).
10) Cobalt-dihydro-precorrin 6 <=> Cobalt-precorrin 7. Cobalt-dihydro-precorrin 6 + S-Adenosyl-L-methionine <=> Cobalt-precorrin 7 + S-Adenosyl-L-homocysteine + CO2 (R07774, EC 2.1.1.196). Catalysed by cobalt-precorrin-6B (C15)-methyltransferase: cbiT (DT104_20881).
11) Cobalt-precorrin 7 <=> Cobalt-precorrin 8. Cobalt-precorrin 7 + S-Adenosyl-L-methionine <=> Cobalt-precorrin 8 + S-Adenosyl-L-homocysteine (R07775, EC 2.1.1.289). Catalysed by cobalt-precorrin-7 (C5)-methyltransferase: cbiE (DT104_20891).
12) Cobalt-precorrin 8 <=> Cobyrinate (R05814, EC 5.4.99.60). Catalysed by precorrin-8X/cobalt-precorrin-8 methylmutase: cbiC (DT104_20911).
13) Cobyrinate <=> Cob(II)yrinate a,c diamide. Cobyrinate + 2 L-Glutamine + 2 ATP + 2 H2O <=> Cob(II)yrinate a,c diamide + 2 L-Glutamate + 2 ADP + 2 Orthophosphate (R05815, EC 6.3.5.11). Catalysed by cobyrinic acid a,c-diamide synthase: cbiA (DT104_20931).

Reductive pentose phosphate cycle (Calvin cycle) (module M00165, partly present):
1) CO2 + D-Ribulose 1,5-bisphosphate <=> 3-Phospho-D-glycerate. Reaction R00024. No gene is listed for this step.
2) 3-Phospho-D-glycerate <=> 3-Phospho-D-glyceroyl phosphate. Reaction R01512 (pgk), as in step 7 of module M00001.
3) 3-Phospho-D-glyceroyl phosphate <=> D-Glyceraldehyde 3-phosphate. Reaction R01061 (gapA), as in step 6 of module M00001.
4) D-Glyceraldehyde 3-phosphate <=> Glycerone phosphate. Reaction R01015 (tpiA), as in step 5 of module M00001.
5) D-Glyceraldehyde 3-phosphate + Glycerone phosphate <=> D-Fructose 1,6-bisphosphate. Reaction R01068 (fba, fbaB), as in step 4 of module M00001.
6) D-Fructose 1,6-bisphosphate <=> D-Fructose 6-phosphate. Reaction R00762 (glpX, fbp), as in step 8 of module M00003.
7) D-Fructose 6-phosphate + D-Glyceraldehyde 3-phosphate <=> D-Erythrose 4-phosphate + D-Xylulose 5-phosphate. Reaction R01067 (DT104_23961, DT104_23971, tktB, tktA), as in step 8 of module M00004.
8) D-Erythrose 4-phosphate + Glycerone phosphate <=> Sedoheptulose 1,7-bisphosphate. Sedoheptulose 1,7-bisphosphate <=> Glycerone phosphate + D-Erythrose 4-phosphate (R01829, EC 4.1.2.13). Catalysed by fructose-bisphosphate aldolase, class II: fba; fructose-bisphosphate aldolase, class I: fbaB.
9) From the product of step 7: D-Erythrose 4-phosphate + D-Fructose 6-phosphate <=> Sedoheptulose 7-phosphate + D-Glyceraldehyde 3-phosphate. Reaction R08575 (talB, talA), as in step 7 of module M00004.
10) From the product of step 8: Sedoheptulose 1,7-bisphosphate <=> Sedoheptulose 7-phosphate. Reaction R01845. No gene is listed for this step.
11) Sedoheptulose 7-phosphate + D-Glyceraldehyde 3-phosphate <=> D-Ribose 5-phosphate + D-Xylulose 5-phosphate. Reaction R01641 (DT104_23961, DT104_23971, tktB, tktA), as in step 6 of module M00004.
12) D-Ribose 5-phosphate <=> D-Ribulose 5-phosphate. Reaction R01056 (rpiA), as in step 5 of module M00004.
13) From the product of step 11: D-Xylulose 5-phosphate <=> D-Ribulose 5-phosphate. Reaction R01529 (rpe, DT104_40891), as in step 4 of module M00004.
14) D-Ribulose 5-phosphate <=> D-Ribulose 1,5-bisphosphate. ATP + D-Ribulose 5-phosphate <=> ADP + D-Ribulose 1,5-bisphosphate (R01523, EC 2.7.1.19). Catalysed by phosphoribulokinase: prkB (DT104_34491).

Reductive citrate cycle (Arnon-Buchanan cycle) (module M00173, partly present):
1) Acetyl-CoA <=> Pyruvate. Reaction R01196 (DT104_16221), as in the alternative to steps 1-3 of module M00307. Alternatively: Reaction R10866 (DT104_16221), as in the alternative to steps 1-3 of module M00307.
2) Pyruvate <=> Phosphoenolpyruvate. ATP + Pyruvate + H2O <=> AMP + Phosphoenolpyruvate + Orthophosphate (R00199, EC 2.7.9.2). Catalysed by pyruvate, water dikinase: ppsA (DT104_13261).
3) Phosphoenolpyruvate <=> Oxaloacetate. Orthophosphate + Oxaloacetate <=> H2O + Phosphoenolpyruvate + CO2 (R00345, EC 4.1.1.31). Catalysed by phosphoenolpyruvate carboxylase: ppc (DT104_41281).
4) Oxaloacetate <=> (S)-Malate. Reaction R00342 (mdh), as in step 10 of module M00009.
5) (S)-Malate <=> Fumarate. Reaction R01082 (DT104_13651, fumA, fumB, DT104_07791, DT104_07781, fumC), as in step 9 of module M00009.
6) Fumarate <=> Succinate. Reaction R02164 (sdhA, sdhB, sdhC, sdhD, frdA, frdB, frdC, frdD), as in step 8 of module M00009.
7) Succinate <=> Succinyl-CoA. Reaction R00405 (sucD, sucC), as in step 7 of module M00009.
8) Succinyl-CoA <=> 2-Oxoglutarate. Reaction R01197. No gene is listed for this step.
9) 2-Oxoglutarate <=> Isocitrate. Reaction R00267 (icdA), as in step 3 of module M00009.
